Generated by homology with MetaCyc database (JunGeng/Microbiota-D3): inosine-5'-phosphate biosynthesis II
Organism: Phocaeicola vulgatus ATCC 8482
5 reactions and 5 genes.

1. inosine monophosphate cyclohydrolase;IMP cyclohydrolase, EC 3.5.4.10
   IMP + H2O <=> 5-formamido-1-(5-phospho-D-ribosyl)-imidazole-4-carboxamide  (system)
   Genes: purH or WP_011965266.1
   Rhea 18448; KEGG R01127

2. phosphoribosylaminoimidazolecarboxamide formyltransferase;AICAR transformylase;aminoimidazole carboxamide ribonucleotide formyltransferase, EC 2.1.2.3
   5-amino-1-(5-phospho-D-ribosyl)imidazole-4-carboxamide + FORMYL-THF-GLU-N <=> 5-formamido-1-(5-phospho-D-ribosyl)-imidazole-4-carboxamide + H4PteGlun  (system)
   Genes: purH or WP_011965266.1
   Rhea 22195; KEGG R04560

3. phosphoribosylaminoimidazole carboxylase, EC 4.1.1.21
   5-amino-1-(5-phospho-D-ribosyl)imidazole-4-carboxylate + 2 H+ <=> 5-amino-1-(5-phospho-beta-D-ribosyl)imidazole + CO2  (system)
   Genes: purE
   Rhea 10794; KEGG R04209

4. phosphoribosylaminoimidazole-succinocarboxamide synthase;phosphoribosylamidoimidazole-succinocarboxamide synthetase, EC 6.3.2.6
   ATP + L-aspartate + 5-amino-1-(5-phospho-D-ribosyl)imidazole-4-carboxylate => ADP + 5'-phosphoribosyl-4-(N-succinocarboxamide)-5-aminoimidazole + H+ + phosphate  (system)
   Genes: BVU_RS12805
   Rhea 22628; KEGG R04591

5. adenylosuccinate lyase;SAICAR lyase;5'-phosphoribosyl-4-(N-succinocarboxamide)-5-aminoimidazole lyase, EC 4.3.2.2
   5'-phosphoribosyl-4-(N-succinocarboxamide)-5-aminoimidazole <=> 5-amino-1-(5-phospho-D-ribosyl)imidazole-4-carboxamide + fumarate  (system)
   Genes: purB
   Rhea 23923; KEGG R04559